Path2Models BMID000000140725: Arginine and proline metabolism
Organism: Rickettsia typhi (strain ATCC VR-144 / Wilmington)
7 reactions and 4 genes.
The model assigns no subsystems; reactions are grouped by the KEGG pathway of their KEGG reaction, so a group may be only a fragment of its pathway. Arrows are two-way because the pipeline did not curate directions.

1. L-Glutamate:ammonia ligase (ADP-forming), EC 6.3.1.2
   H(+) + L-glutamine zwitterion + ADP + phosphate <=> NH4(+) + ATP + L-glutamate  (intracellular)
   Genes: RT0482
   KEGG R00253

2. L-glutamate:NAD+ oxidoreductase (deaminating), EC 1.4.1.2, 1.4.1.3, 1.4.1.4
   H2O + NAD(+) + L-glutamate <=> H(+) + NADH(2-) + NH4(+) + 2-oxoglutarate  (intracellular)
   Genes: RT0744 or RT0046
   KEGG R00243

3. L-erythro-4-hydroxyglutamate:2-oxoglutarate aminotransferase, EC 2.6.1.1, 2.6.1.23
   2-oxoglutarate + 4-hydroxy-L-glutamate(1-) <=> L-glutamate + D-4-hydroxy-2-oxoglutarate  (intracellular)
   Genes: RT0046
   KEGG R05052

4. D-Aspartate:2-oxoglutarate aminotransferase, EC 2.6.1.21
   4-hydroxy-L-glutamate(1-) + oxaloacetate <=> D-4-hydroxy-2-oxoglutarate + D-aspartate(1-)  (intracellular)
   Genes: RT0046
   KEGG R05053

5. L-Glutamine amidohydrolase, EC 1.4.1.13, 1.4.7.1, 3.5.1.2, 3.5.1.38, 4.3.3.6, 6.3.5.4, 6.3.5.5
   H2O + L-glutamine zwitterion <=> NH4(+) + L-glutamate  (intracellular)
   Genes: RT0482
   KEGG R00256

6. L-Glutamate:NADP+ oxidoreductase (deaminating), EC 1.4.1.13, 1.4.1.2, 1.4.1.3, 1.4.1.4
   H2O + NADP(+) + L-glutamate <=> H(+) + NH4(+) + 2-oxoglutarate + NADPH  (intracellular)
   Genes: RT0046 or RT0744
   KEGG R00248

7. Creatinine iminohydrolase, EC 3.5.4.1, 3.5.4.21
   H(+) + creatinine + H2O <=> NH4(+) + N-methylhydantoin  (intracellular)
   Genes: RT0819
   KEGG R02922

Genes: RT0744, RT0046, RT0482, RT0819